EMBL GEMs Roseomonas cervicalis ATCC 49957: Membrane Lipid Metabolism
Organism: Roseomonas cervicalis ATCC 49957
49 reactions and 26 genes.
The model file names no subsystems; reactions are grouped by the subsystem or pathway that their identifiers have in BiGG, VMH, KEGG or MetaCyc, so a group may be only a fragment of its pathway.

- Butanoyl-CoA + FAD <=> Crotonoyl-CoA + FADH2 in the cytosol. Acyl-CoA dehydrogenase (butanoyl-CoA) (EC 1.3.99.3), encoded by WP_007002685.1 or WP_007004494.1 or WP_007004696.1 or WP_007004999.1.
- (S)-3-Hydroxybutanoyl-CoA <=> Crotonoyl-CoA + H2O in the cytosol. 3-hydroxyacyl-CoA dehydratase (3-hydroxybutanoyl-CoA) (EC 4.2.1.55), encoded by WP_007002126.1 or WP_007002519.1 or WP_007002662.1 or WP_007003338.1 or WP_007004337.1 or WP_007004995.1 or WP_040611885.1.
- FAD + Hexanoyl-CoA (n-C6:0CoA) <=> FADH2 + Trans-Hex-2-enoyl-CoA in the cytosol. Acyl-CoA dehydrogenase (hexanoyl-CoA) (EC 1.3.99.3), encoded by WP_007002685.1 or WP_007004494.1 or WP_007004696.1 or WP_007004999.1.
- (S)-3-Hydroxyhexanoyl-CoA <=> H2O + Trans-Hex-2-enoyl-CoA in the cytosol. 3-hydroxyacyl-CoA dehydratase (3-hydroxyhexanoyl-CoA) (EC 4.2.1.74), encoded by WP_007002126.1 or WP_007002519.1 or WP_007002662.1 or WP_007003338.1 or WP_007004337.1 or WP_040611885.1.
- FAD + Octanoyl-CoA (n-C8:0CoA) <=> FADH2 + Trans-Oct-2-enoyl-CoA in the cytosol. Acyl-CoA dehydrogenase (octanoyl-CoA) (EC 1.3.99.3), encoded by WP_007002685.1 or WP_007004494.1 or WP_007004696.1 or WP_007004999.1.
- (S)-3-Hydroxyoctanoyl-CoA <=> H2O + Trans-Oct-2-enoyl-CoA in the cytosol. 3-hydroxyacyl-CoA dehydratase (3-hydroxyoctanoyl-CoA) (EC 4.2.1.74), encoded by WP_007002126.1 or WP_007002519.1 or WP_007002662.1 or WP_007003338.1 or WP_007004337.1 or WP_040611885.1.
- Decanoyl-CoA (n-C10:0CoA) + FAD <=> Trans-Dec-2-enoyl-CoA + FADH2 in the cytosol. Acyl-CoA dehydrogenase (decanoyl-CoA) (EC 1.3.99.3), encoded by WP_007002685.1 or WP_007004494.1 or WP_007004696.1 or WP_007004999.1.
- (S)-3-Hydroxydecanoyl-CoA <=> Trans-Dec-2-enoyl-CoA + H2O in the cytosol. 3-hydroxyacyl-CoA dehydratase (3-hydroxydecanoyl-CoA) (EC 4.2.1.74), encoded by WP_007002126.1 or WP_007002519.1 or WP_007002662.1 or WP_007003338.1 or WP_007004337.1 or WP_040611885.1.
- Dodecanoyl-CoA (n-C12:0CoA) + FAD => Trans-Dodec-2-enoyl-CoA + FADH2 in the cytosol. Acyl-CoA dehydrogenase (dodecanoyl-CoA) (EC 1.3.99.3), encoded by WP_007002685.1 or WP_007004494.1 or WP_007004696.1 or WP_007004999.1.
- (S)-3-Hydroxydodecanoyl-CoA <=> Trans-Dodec-2-enoyl-CoA + H2O in the cytosol. 3-hydroxyacyl-CoA dehydratase (3-hydroxydodecanoyl-CoA) (EC 4.2.1.74), encoded by WP_007002126.1 or WP_007002519.1 or WP_007002662.1 or WP_007003338.1 or WP_007004337.1.
- FAD + Tetradecanoyl-CoA (n-C14:0CoA) <=> FADH2 + Trans-Tetradec-2-enoyl-CoA in the cytosol. Acyl-CoA dehydrogenase (tetradecanoyl-CoA) (EC 1.3.99.3), encoded by WP_007002685.1 or WP_007004494.1 or WP_007004696.1 or WP_007004999.1.
- Tetradecenoyl-CoA (n-C14:1CoA) <=> Trans-Tetradec-2-enoyl-CoA in the cytosol. 3-cis-2-trans-enoyl-CoA isomerase (EC 5.3.3.8), encoded by WP_007002126.1 or WP_007002519.1 or WP_007002662.1 or WP_007003338.1 or WP_007005555.1.
- (S)-3-Hydroxytetradecanoyl-CoA <=> H2O + Trans-Tetradec-2-enoyl-CoA in the cytosol. 3-hydroxyacyl-CoA dehydratase (3-hydroxytetradecanoyl-CoA) (EC 4.2.1.74), encoded by WP_007002126.1 or WP_007002519.1 or WP_007002662.1 or WP_007003338.1 or WP_007004337.1 or WP_040611885.1.
- FAD + Stearoyl-CoA (n-C18:0CoA) <=> FADH2 + Trans-Octadec-2-enoyl-CoA in the cytosol. Acyl-CoA dehydrogenase (octadecanoyl-CoA), encoded by WP_007002685.1 or WP_007004494.1 or WP_007004696.1 or WP_007004999.1.
- Octadecenoyl-CoA (n-C18:1CoA) <=> Trans-Octadec-2-enoyl-CoA in the cytosol. 3-cis-2-trans-enoyl-CoA isomerase (EC 5.3.3.8), encoded by WP_007002126.1 or WP_007002519.1 or WP_007002662.1 or WP_007003338.1 or WP_007005555.1.
- (S)-3-Hydroxyoctadecanoyl-CoA <=> H2O + Trans-Octadec-2-enoyl-CoA in the cytosol. 3-hydroxyacyl-CoA dehydratase (3-hydroxyoctadecanoyl-CoA) (EC 4.2.1.134), encoded by WP_007002126.1 or WP_007002519.1 or WP_007002662.1 or WP_007003338.1.
- Hexadecenoyl-CoA (n-C16:1CoA) <=> Trans-Hexadec-2-enoyl-CoA in the cytosol. 3-cis-2-trans-enoyl-CoA isomerase (EC 5.3.3.8), encoded by WP_007002126.1 or WP_007002519.1 or WP_007002662.1 or WP_007003338.1 or WP_007005555.1.
- FAD + Palmitoyl-CoA (n-C16:0CoA) <=> FADH2 + Trans-Hexadec-2-enoyl-CoA in the cytosol. Acyl-CoA dehydrogenase (hexadecanoyl-CoA) (EC 1.3.99.3), encoded by WP_007002685.1 or WP_007004494.1 or WP_007004696.1 or WP_007004999.1.
- (S)-3-Hydroxyhexadecanoyl-CoA <=> H2O + Trans-Hexadec-2-enoyl-CoA in the cytosol. 3-hydroxyacyl-CoA dehydratase (3-hydroxyhexadecanoyl-CoA) (EC 4.2.1.74), encoded by WP_007002126.1 or WP_007002519.1 or WP_007002662.1 or WP_007003338.1 or WP_007004337.1 or WP_040611885.1.
- 2 Acetyl-CoA <=> Acetoacetyl-CoA + CoA in the cytosol. Acetyl-CoA C-acetyltransferase (EC 2.3.1.9), encoded by WP_007003658.1 or WP_007003766.1 or WP_007004496.1 or WP_007004997.1.
- Acetoacetyl-CoA + H+ + NADH <=> (S)-3-Hydroxybutanoyl-CoA + NAD+ in the cytosol. 3-hydroxyacyl-CoA dehydrogenase (acetoacetyl-CoA) (EC 1.1.1.35), encoded by WP_007002846.1 or WP_007003064.1 or WP_007003336.1.
- (S)-3-Hydroxybutanoyl-CoA + NAD+ => Acetoacetyl-CoA + H+ + NADH in the cytosol. 3-hydroxyacyl-CoA dehydrogenase (acetoacetyl-CoA) (EC 1.1.1.35), encoded by WP_007004995.1 or WP_007005555.1.
- Acetoacetyl-CoA + CoA => 2 Acetyl-CoA in the cytosol. 3-ketoacyl-CoA thiolase (EC 2.3.1.9), encoded by WP_083854631.1.
- Acetyl-CoA + Butanoyl-CoA <=> 3-Oxohexanoyl-CoA + CoA in the cytosol. Acetyl-CoA C-acyltransferase (butanoyl-CoA) (r) (EC 2.3.1.9), no gene assigned.
- 3-Oxohexanoyl-CoA + H+ + NADH <=> (S)-3-Hydroxyhexanoyl-CoA + NAD+ in the cytosol. 3-hydroxyacyl-CoA dehydrogenase (3-oxohexanoyl-CoA) (EC 1.1.1.35), encoded by WP_007002846.1 or WP_007003064.1 or WP_007003336.1.
- (S)-3-Hydroxyhexanoyl-CoA + NAD+ => 3-Oxohexanoyl-CoA + H+ + NADH in the cytosol. 3-hydroxyacyl-CoA dehydrogenase (3-oxohexanoyl-CoA) (EC 1.1.1.35), encoded by WP_007005555.1.
- Acetyl-CoA + Hexanoyl-CoA (n-C6:0CoA) <=> 3-Oxooctanoyl-CoA + CoA in the cytosol. Acetyl-CoA C-acyltransferase (hexanoyl-CoA) (r) (EC 2.3.1.9), no gene assigned.
- 3-Oxooctanoyl-CoA + H+ + NADH <=> (S)-3-Hydroxyoctanoyl-CoA + NAD+ in the cytosol. 3-hydroxyacyl-CoA dehydrogenase (3-oxooctanoyl-CoA) (EC 1.1.1.35), encoded by WP_007002846.1 or WP_007003064.1 or WP_007003336.1.
- (S)-3-Hydroxyoctanoyl-CoA + NAD+ => 3-Oxooctanoyl-CoA + H+ + NADH in the cytosol. 3-hydroxyacyl-CoA dehydrogenase (3-oxooctanoyl-CoA) (EC 1.1.1.35), encoded by WP_007005555.1.
- 3-Oxooctadecanoyl-CoA + CoA <=> Acetyl-CoA + Palmitoyl-CoA (n-C16:0CoA) in the cytosol. Acetyl-CoA acyltransferase (hexadecanoyl-CoA), (r), no gene assigned.
- Acetyl-CoA + ATP + Bicarbonate => ADP + H+ + Malonyl-CoA + Phosphate in the cytosol. Acetyl-CoA carboxylase (EC 6.4.1.2), no gene assigned.
- Acyl carrier protein + Malonyl-CoA <=> CoA + Malonyl-[acyl-carrier protein] in the cytosol. Malonyl-CoA-ACP transacylase (EC 2.3.1.86), encoded by WP_007003586.1 or (WP_007003586.1 and WP_007003588.1).
- Acetyl-ACP + H+ + Malonyl-[acyl-carrier protein] => Acyl carrier protein + Acetoacetyl-ACP + CO2 in the cytosol. Beta-ketoacyl-ACP synthase (EC 2.3.1.86), encoded by WP_007002020.1 or WP_007003589.1.
- Acyl carrier protein + Acetyl-CoA <=> Acetyl-ACP + CoA in the cytosol. Acetyl-CoA ACP transacylase (EC 2.3.1.86), encoded by WP_007002020.1 or WP_007003589.1 or (WP_007002020.1 and WP_007003588.1).
- Acetyl-CoA + H+ + Malonyl-[acyl-carrier protein] => Acetoacetyl-ACP + CO2 + CoA in the cytosol. Beta-ketoacyl-ACP synthase (2) (EC 2.3.1.180), encoded by WP_007002020.1 or WP_007003589.1.
- Dodecanoyl-ACP (n-C12:0ACP) + 2 H+ + Malonyl-[acyl-carrier protein] + NADPH => (R)-3-Hydroxytetradecanoyl-[acyl-carrier protein] + Acyl carrier protein + CO2 + NADP+ in the cytosol. 3-hydroxy-myristoyl-ACP synthesis, encoded by WP_007003587.1 and WP_007003589.1.
- H+ + Malonyl-[acyl-carrier protein] => Acetyl-ACP + CO2 in the cytosol. Malonyl-ACP decarboxylase (EC 4.1.1.87), encoded by WP_007002020.1 or WP_007003589.1.
- H2O + 0.02 CDPdiacylglycerol (E coli) => CMP + 2 H+ + 0.02 Phosphatidate (E.coli) in the cytosol. CDP-Diacylglycerol pyrophostatase (Ecoli), no gene assigned.
- CTP + H+ + 0.02 Phosphatidate (E.coli) <=> Diphosphate + 0.02 CDPdiacylglycerol (E coli) in the cytosol. CDP-Diacylglycerol synthetase (Ecoli), encoded by WP_007002766.1.
- 3-Oxodecanoyl-CoA + H+ + NADH <=> (S)-3-Hydroxydecanoyl-CoA + NAD+ in the cytosol. 3-hydroxyacyl-CoA dehydrogenase (3-oxodecanoyl-CoA) (EC 1.1.1.35), encoded by WP_007002846.1 or WP_007003064.1 or WP_007003336.1.
- (S)-3-Hydroxydecanoyl-CoA + NAD+ => 3-Oxodecanoyl-CoA + H+ + NADH in the cytosol. 3-hydroxyacyl-CoA dehydrogenase (3-oxodecanoyl-CoA) (EC 1.1.1.35), encoded by WP_007005555.1.
- 3-Oxododecanoyl-CoA + H+ + NADH <=> (S)-3-Hydroxydodecanoyl-CoA + NAD+ in the cytosol. 3-hydroxyacyl-CoA dehydrogenase (3-oxododecanoyl-CoA) (EC 1.1.1.35), encoded by WP_007002846.1 or WP_007003064.1 or WP_007003336.1.
- (S)-3-Hydroxydodecanoyl-CoA + NAD+ => 3-Oxododecanoyl-CoA + H+ + NADH in the cytosol. 3-hydroxyacyl-CoA dehydrogenase (3-oxododecanoyl-CoA) (EC 1.1.1.35), encoded by WP_007005555.1.
- 3-Oxotetradecanoyl-CoA + H+ + NADH <=> (S)-3-Hydroxytetradecanoyl-CoA + NAD+ in the cytosol. 3-hydroxyacyl-CoA dehydrogenase (3-oxotetradecanoyl-CoA) (EC 1.1.1.35), encoded by WP_007002846.1 or WP_007003064.1 or WP_007003336.1.
- (S)-3-Hydroxytetradecanoyl-CoA + NAD+ => 3-Oxotetradecanoyl-CoA + H+ + NADH in the cytosol. 3-hydroxyacyl-CoA dehydrogenase (3-oxotetradecanoyl-CoA) (EC 1.1.1.35), encoded by WP_007005555.1.
- 3-Oxohexadecanoyl-CoA + H+ + NADH <=> (S)-3-Hydroxyhexadecanoyl-CoA + NAD+ in the cytosol. 3-hydroxyacyl-CoA dehydrogenase (3-oxohexadecanoyl-CoA) (EC 1.1.1.35), encoded by WP_007002846.1 or WP_007003064.1 or WP_007003336.1.
- (S)-3-Hydroxyhexadecanoyl-CoA + NAD+ => 3-Oxohexadecanoyl-CoA + H+ + NADH in the cytosol. 3-hydroxyacyl-CoA dehydrogenase (3-oxohexadecanoyl-CoA) (EC 1.1.1.35), encoded by WP_007005555.1.
- 3-Oxooctadecanoyl-CoA + H+ + NADH <=> (S)-3-Hydroxyoctadecanoyl-CoA + NAD+ in the cytosol. 3-hydroxyacyl-CoA dehydrogenase (3-oxooctadecanoyl-CoA), peroxisomal (EC 1.1.1.35), encoded by WP_007002846.1 or WP_007003064.1 or WP_007003336.1.
- (S)-3-Hydroxyoctadecanoyl-CoA + NAD+ => 3-Oxooctadecanoyl-CoA + H+ + NADH in the cytosol. 3-hydroxyacyl-CoA dehydrogenase (3-oxooctadecanoyl-CoA) (EC 1.1.1.35), encoded by WP_007005555.1.

Genes: WP_007003658.1, WP_007003766.1, WP_007004496.1, WP_007004997.1, WP_007002685.1, WP_007004494.1, WP_007004696.1, WP_007004999.1, WP_007002020.1, WP_007003589.1, WP_007003588.1, WP_007002126.1, WP_007002519.1, WP_007002662.1, WP_007003338.1, WP_007005555.1, WP_007002766.1, WP_007004337.1, WP_007004995.1, WP_040611885.1, WP_007002846.1, WP_007003064.1, WP_007003336.1, WP_007003587.1, WP_083854631.1, WP_007003586.1